AGORA2 Cutibacterium acnes HL096PA1: Methane metabolism
Organism: Cutibacterium acnes HL096PA1
3 reactions and 2 genes.

1. alpha,beta-Dihydroxyethyl-TPP:formaldehyde glycolaldehydetransferase
   alpha,beta-Dihydroxyethyl-ThDP + formaldehyde ⇌ glycerone + H+ + Thiamine diphosphate  (cytosol)
   Genes: WP_002518991.1

2. D-Xylulose-5-phosphate:formaldehyde glycolaldehydetransferase
   formaldehyde + D-xylulose 5-phosphate(2-) ⇌ glycerone + Glyceraldehyde 3-phosphate  (cytosol)
   Genes: WP_002518991.1

3. 5,10-Methylenetetrahydromethanopterin: NADP+ Oxidoreductase
   5,10-Methylenetetrahydromethanopterin + NADP+ ⇌ 5,10-Methenyl-5,6,7,8-tetrahydromethanopterin + NADPH  (cytosol)
   Genes: WP_002520333.1

Genes: WP_002518991.1, WP_002520333.1